A KEGG organism pathway
Organism: Streptococcus agalactiae CJB111 (Prokaryotes > Bacteria > Bacilli > Streptococcus)
Derived from the reference map by orthology, which does not show that the pathway is active here.

[Reactions]
* D-Glucose 1-phosphate => dTDP-glucose. dTTP + D-Glucose 1-phosphate <=> Diphosphate + dTDP-glucose (R02328, EC 2.7.7.24). Catalysed by glucose-1-phosphate thymidylyltransferase: rfbA (ID870_03360).
* dTDP-glucose => dTDP-4-oxo-6-deoxy-D-glucose. dTDP-glucose <=> dTDP-4-oxo-6-deoxy-D-glucose + H2O (R06513, EC 4.2.1.46). Catalysed by dTDP-glucose 4,6-dehydratase: rfbB (ID870_03370).

This pathway is Acarbose and validamycin biosynthesis - Streptococcus agalactiae CJB111.
KEGG pathway sagj00525
Class: Metabolism > Biosynthesis of other secondary metabolites
